Butanoate metabolism in Saccharomyces cerevisiae S288C
Subsystem of The Consensus Genome-Scale Metabolic Model of Yeast (hongzhonglu/digital_cell_course), a genome-scale metabolic model of Saccharomyces cerevisiae S288C. It holds 6 reactions and 5 genes.

1. (R,R)-butanediol dehydrogenase (r_0003), EC 1.1.1.4
   (R,R)-2,3-butanediol + NAD <=> (R)-acetoin + H+ + NADH  (cytoplasm)
   Genes: BDH1

2. acetaldehyde condensation (r_0095), EC 4.1.1.-, 4.1.1.1, 4.1.1.43, 4.1.1.74
   2 acetaldehyde => (R)-acetoin  (cytoplasm)
   Genes: PDC6 or PDC1 or PDC5
   Evidence: PMID 12902239

3. (R)-Acetoin:NAD+ oxidoreductase (r_4153), EC 1.1.1.303
   H+ + NADH + diacetyl => (R)-acetoin + NAD  (cytoplasm)
   Genes: BDH2
   Note: added after new annotation (PR #142) | rxnDirection curated (PR #227)

4. Probable diacetyl reductase [(R)-acetoin forming] 2 (EC 1.1.1.303) (r_4154)
   NAD [nucleus] + (R)-acetoin [nucleus] <=> H+ [cytoplasm] + diacetyl [nucleus] + NADH [nucleus]
   Genes: BDH2
   Note: added after new annotation (PR #142)

5. Acetoacetate:CoA ligase (AMP-forming) (r_4396), EC 6.2.1.16
   ATP + CoA + acetoacetate => acetoacetyl-CoA + AMP + diphosphate  (cytoplasm)
   Note: added after the Biolog update (PR #149); rhea:16117;acetoacetate_C Source

6. meso-2,3-butanediol dehydrogenase (r_4763), EC 1.1.1.-
   NAD + meso-2,3-butanediol <=> H+ + NADH + acetoin  (cytoplasm)
   Genes: BDH2 or BDH1
   Note: New rxns from databases curation (PR #304)

Genes: BDH1, PDC6, PDC1, PDC5, BDH2